De Novo Triacylglycerol Biosynthesis TG(20:1(11Z)/24:1(15Z)/22:1(13Z)) (SMP0171733)

Organism: Rattus norvegicus
Category: Metabolite Pathway / Metabolic
Propagated by homology from SMP0022789

Summary:
A triglyceride (TG, triacylglycerol, TAG, or triacylglyceride) is an ester derived from glycerol and three fatty acids. Triglycerides are the main constituents of body fat in humans and other animals, as well as vegetable fat. They are also present in the blood to enable the bidirectional transference of adipose fat and blood glucose from the liver, and are a major component of human skin oils. (Wikipedia) De novo biosynthesis of triglycerides is also known as the phosphatidic acid pathway, and it is mainly associated with the liver and adipose tissue. All membrane-localized enzymes are coloured dark green in the image. First, dihydroxyacetone phosphate (or glycerone phosphate) from glycolysis is used by the cytosolic enzyme glycerol-3-phosphate dehydrogenase [NAD(+)] to synthesize sn-glycerol 3-phosphate. Second, the mitochondrial outer membrane enzyme glycerol-3-phosphate acyltransferase esterifies an acyl-group to the sn-1 position of sn-glycerol 3-phosphate to form 1-acyl-sn-glycerol 3-phosphate (lysophosphatidic acid or LPA). The next three steps are localized to the endoplasmic reticulum membrane. The enzyme 1-acyl-sn-glycerol-3-phosphate acyltransferase converts LPA into phosphatidic acid (1,2-diacyl-sn-glycerol 3-phosphate) by esterifying an acyl-group to the sn-2 position of the glycerol backbone. Next, magnesium-dependent phosphatidate phosphatase catalyzes the conversion of phosphatidic acid into diacylglycerol. Last, the enzyme diacylglycerol O-acyltransferase synthesizes triacylglycerol from diacylglycerol and a fatty acyl-CoA.

References:
PMID 15057822, PMID 22673903